One subsystem of blankName (bioengtaltech/eciYali5-GEM), a genome-scale metabolic model of Yarrowia lipolytica CLIB122: 12 reactions and 1 gene.

- H2O + leukotriene A4 + 1.00739 prot_Q6C3E5 -> (5S,6S)-di-HETE in the cytoplasm. leukotriene A4 hydrolase, encoded by YALI0F00396g.
- (5S,6S)-di-HETE + 6.17467 prot_Q6C3E5 -> H2O + leukotriene A4 in the cytoplasm. leukotriene A4 hydrolase (reversible), encoded by YALI0F00396g.
- H2O + leukotriene A4 + 1.00739 prot_Q6C3E5 -> Delta(6)-trans,Delta(8)-cis-leukotriene B4 in the cytoplasm. leukotriene A4 hydrolase, encoded by YALI0F00396g.
- Delta(6)-trans,Delta(8)-cis-leukotriene B4 + 7.92168 prot_Q6C3E5 -> H2O + leukotriene A4 in the cytoplasm. leukotriene A4 hydrolase (reversible), encoded by YALI0F00396g.
- H2O + leukotriene A4 + 1.00739 prot_Q6C3E5 -> leukotriene B4 in the cytoplasm. leukotriene A4 hydrolase, encoded by YALI0F00396g.
- leukotriene B4 + 7.92168 prot_Q6C3E5 -> H2O + leukotriene A4 in the cytoplasm. leukotriene A4 hydrolase (reversible), encoded by YALI0F00396g.
- H2O [nucleus] + leukotriene A4 [nucleus] + 1.00739 prot_Q6C3E5 [cytoplasm] -> (5S,6S)-di-HETE [nucleus]. leukotriene A4 hydrolase, encoded by YALI0F00396g.
- (5S,6S)-di-HETE [nucleus] + 6.17467 prot_Q6C3E5 [cytoplasm] -> H2O [nucleus] + leukotriene A4 [nucleus]. leukotriene A4 hydrolase (reversible), encoded by YALI0F00396g.
- H2O [nucleus] + leukotriene A4 [nucleus] + 1.00739 prot_Q6C3E5 [cytoplasm] -> Delta(6)-trans,Delta(8)-cis-leukotriene B4 [nucleus]. leukotriene A4 hydrolase, encoded by YALI0F00396g.
- Delta(6)-trans,Delta(8)-cis-leukotriene B4 [nucleus] + 7.92168 prot_Q6C3E5 [cytoplasm] -> H2O [nucleus] + leukotriene A4 [nucleus]. leukotriene A4 hydrolase (reversible), encoded by YALI0F00396g.
- H2O [nucleus] + leukotriene A4 [nucleus] + 1.00739 prot_Q6C3E5 [cytoplasm] -> leukotriene B4 [nucleus]. leukotriene A4 hydrolase, encoded by YALI0F00396g.
- leukotriene B4 [nucleus] + 7.92168 prot_Q6C3E5 [cytoplasm] -> H2O [nucleus] + leukotriene A4 [nucleus]. leukotriene A4 hydrolase (reversible), encoded by YALI0F00396g.

Subsystem: Arachidonic acid metabolism